One subsystem of L_lactis_3A (DriesClose/Validation-PaRMMoSaHN), a genome-scale metabolic model of an organism or community that the file does not name: 21 reactions and 8 genes.

1. ATP:acetate phosphotransferase, EC 2.7.2.1
   ATP + Acetate ⇌ ADP + Acetylphosphate  (cytosol)
   Genes: EABAIN_11190 or EABAIN_11195

2. acetyl-CoA:phosphate acetyltransferase, EC 2.3.1.8
   Phosphate + Acetyl-CoA ⇌ CoA + Acetylphosphate  (cytosol)
   Genes: EABAIN_08950

3. Ethanol:NAD+ oxidoreductase, EC 1.1.1.1
   NAD + Ethanol ⇌ H+ + NADH + Acetaldehyde  (cytosol)
   Genes: EABAIN_11850

4. acetaldehyde:NAD+ oxidoreductase (CoA-acetylating), EC 1.2.1.10
   NAD + CoA + Acetaldehyde ⇌ H+ + NADH + Acetyl-CoA  (cytosol)
   Genes: EABAIN_11850

5. Glycerol:NAD+ oxidoreductase, EC 1.1.1.1
   NAD + Glycerol ⇌ H+ + NADH + D-Glyceraldehyde  (cytosol)
   Genes: EABAIN_01540 or EABAIN_01890 or EABAIN_10490 or EABAIN_11850

6. butanal:NAD+ oxidoreductase (CoA-acylating), EC 1.2.1.10
   NAD + CoA + Butanal ⇌ H+ + NADH + Butyryl-CoA  (cytosol)
   Genes: EABAIN_11850

7. Retinol:NAD+ oxidoreductase, EC 1.1.1.1
   NAD + Retinol ⇌ H+ + NADH + Retinal  (cytosol)
   Genes: EABAIN_00310 or EABAIN_11850

8. Propane-1,3-diol:NAD+ 1-oxidoreductase, EC 1.1.1.1
   H+ + NADH + Propanal ⇌ NAD + Optal  (cytosol)
   Genes: EABAIN_11850

9. Phenylethylalcohol:NAD+ oxidoreductase, EC 1.1.1.1
   NAD + 2-phenylethanol ⇌ H+ + NADH + alpha-Tolualdehyde  (cytosol)
   Genes: EABAIN_11850

10. 4-Hydroxyphenylethanol:NAD+ oxidoreductase, EC 1.1.1.1
   NAD + Tyrosol ⇌ H+ + NADH + 4-Hydroxyphenylacetaldehyde  (cytosol)
   Genes: EABAIN_11850

11. rxn03282, EC 1.1.1.1
   NAD + 5beta-Cholestane-3alpha,7alpha,26-triol ⇌ H+ + NADH + 3alpha,7alpha-Dihydroxy-5beta-cholestan-26-al  (cytosol)
   Genes: EABAIN_11850

12. 3,4-Dihydroxyphenylethyleneglycol:NAD+ oxidoreductase, EC 1.1.1.1
   NAD + 3,4-Dihydroxyphenylethyleneglycol ⇌ H+ + NADH + 3,4-Dihydroxymandelaldehyde  (cytosol)
   Genes: EABAIN_11850

13. 3-Methylbutanol:NAD(P) oxidoreductase, EC 1.1.1.1
   NAD + Isoamyl alcohol ⇌ H+ + NADH + 3-Methylbutanal  (cytosol)
   Genes: EABAIN_11850

14. 1-hydroxymethylnaphthalene:NAD+ oxidoreductase, EC 1.1.1.1
   NAD + 1-Naphthalenemethanol ⇌ H+ + NADH + 1-Naphthaldehyde  (cytosol)
   Genes: EABAIN_11850

15. (2-naphthyl)methanol:NAD+ oxidoreductase, EC 1.1.1.1
   NAD + (2-Naphthyl)methanol ⇌ H+ + NADH + 2-Naphthaldehyde  (cytosol)
   Genes: EABAIN_11850

16. Trichloroethanol:NAD+ oxidoreductase, EC 1.1.1.1
   H+ + NADH + Chloral hydrate → H2O + NAD + Trichloroethanol  (cytosol)
   Genes: EABAIN_11850

17. alcophosphamide:NAD+ oxidoreductase, EC 1.1.1.1
   H+ + NADH + Aldophosphamide ⇌ NAD + Alcophosphamide  (cytosol)
   Genes: EABAIN_11850

18. 2-phenyl-1,3-propanediol monocarbamate:NAD+ oxidoreductase, EC 1.1.1.1
   NAD + 2-Phenyl-1,3-propanediol monocarbamate ⇌ H+ + NADH + 3-Carbamoyl-2-phenylpropionaldehyde  (cytosol)
   Genes: EABAIN_11850

19. 4-hydroxy-5-phenyltetrahydro-1,3-oxazin-2-one:NAD+ oxidoreductase, EC 1.1.1.1
   NAD + 4-Hydroxy-5-phenyltetrahydro-1,3-oxazin-2-one ⇌ H+ + NADH + 5-Phenyl-1,3-oxazinane-2,4-dione  (cytosol)
   Genes: EABAIN_11850

20. trans-3-Chloro-2-propene-1-ol:NAD+ oxidoreductase, EC 1.1.1.1
   NAD + trans-3-Chloro-2-propene-1-ol ⇌ H+ + NADH + 3-Chloroallyl aldehyde  (cytosol)
   Genes: EABAIN_11850

21. cis-3-Chloro-2-propene-1-ol:NAD+ oxidoreductase, EC 1.1.1.1
   NAD + cis-3-Chloro-2-propene-1-ol ⇌ H+ + NADH + cis-3-Chloroallyl aldehyde  (cytosol)
   Genes: EABAIN_11850

Subsystem: acetylene degradation